Cardiolipin Biosynthesis CL(12:0/i-12:0/15:0/24:0) (PW194384)

Organism: Homo sapiens
Category: Metabolic

Reactions among these elements:
1. Dihydroxyacetone phosphate + NADH => Glycerol 3-phosphate + NAD; catalysed by Glycerol-3-phosphate dehydrogenase [NAD(+)], cytoplasmic (GPD1)
2. Lauroyl-CoA + Glycerol 3-phosphate => Coenzyme A + LysoPA(12:0/0:0); catalysed by Glycerol-3-phosphate acyltransferase (GPAM), glycerol-3-phosphate acyltransferase

Proteins:
Glycerol-3-phosphate dehydrogenase [NAD(+)], cytoplasmic (GPD1, P21695); 1-Acyl-sn-glycerol-3-phosphate acyltransferase epsilon (AGPAT5, Q9NUQ2); Phosphatidate cytidylyltransferase 2 (CDS2, O95674); CDP-diacylglycerol--glycerol-3-phosphate 3-phosphatidyltransferase, mitochondrial (PGS1, Q32NB8); Phosphatidylglycerophosphatase and protein-tyrosine phosphatase 1 (PTPMT1, Q8WUK0); Cardiolipin synthase (CRLS1, Q9UJA2); Glycerol-3-phosphate acyltransferase

Genes in the diagram:
GPAM

Metabolites:
CDP-DG(15:0/24:0); Coenzyme A; Cytidine monophosphate; Cytidine triphosphate; Dihydroxyacetone phosphate; Glycerol 3-phosphate; Hydrogen Ion; Isododecanoyl-CoA; Lauroyl-CoA; LysoPA(12:0/0:0); NAD; NADH; PG(16:0/16:0); Phosphate; Pyrophosphate; Water

Description:
Cardiolipin (CL) is an important component of the inner mitochondrial membrane where it constitutes about 20% of the total lipid composition. It is essential for the optimal function of numerous enzymes that are involved in mitochondrial energy metabolism (Wikipedia). Cardiolipin biosynthesis occurs mainly in the mitochondria, but there also exists an alternative synthesis route for CDP-diacylglycerol that takes place in the endoplasmic reticulum. This second route may supplement this pathway. All membrane-localized enzymes are coloured dark green in the image. First, dihydroxyacetone phosphate (or glycerone phosphate) from glycolysis is used by the cytosolic enzyme glycerol-3-phosphate dehydrogenase [NAD(+)] to synthesize sn-glycerol 3-phosphate. Second, the mitochondrial outer membrane enzyme glycerol-3-phosphate acyltransferase esterifies an acyl-group to the sn-1 position of sn-glycerol 3-phosphate to form 1-acyl-sn-glycerol 3-phosphate (lysophosphatidic acid or LPA). Third, the enzyme 1-acyl-sn-glycerol-3-phosphate acyltransferase converts LPA into phosphatidic acid (PA or 1,2-diacyl-sn-glycerol 3-phosphate) by esterifying an acyl-group to the sn-2 position of the glycerol backbone. PA is then transferred to the inner mitochondrial membrane to continue cardiolipin synthesis. Fourth, magnesium-dependent phosphatidate cytidylyltransferase catalyzes the conversion of PA into CDP-diacylglycerol. Fifth, CDP-diacylglycerol--glycerol-3-phosphate 3-phosphatidyltransferase synthesizes phosphatidylglycerophosphate (PGP). Sixth, phosphatidylglycerophosphatase and protein-tyrosine phosphatase dephosphorylates PGP to form phosphatidylglycerol (PG). Last, cardiolipin synthase catalyzes the synthesis of cardiolipin by transferring a phosphatidyl group from a second CDP-diacylglycerol to PG. It requires a divalent metal cation cofactor.

References:
PMID 16678169, PMID 21173190, PMID 22409430, PMID 16460752